pyridoxal 5'-phosphate salvage II (plants) in an organism or community that the file does not name
Subsystem of Model Exported from COBRA Toolbox (duartetorreserick/Genome-scale_metabolic_reconstruction), a genome-scale metabolic model of an organism or community that the file does not name. It holds 3 reactions and 2 genes.
The model file names no subsystems; reactions are grouped by the subsystem or pathway that their identifiers have in BiGG, VMH, KEGG or MetaCyc, so a group may be only a fragment of its pathway.

- H2O + pyridoxamine 5'-phosphate => phosphate + pyridoxamine in the cytosol. pyridoxamine-5'-phosphate phosphohydrolase (EC 3.1.3.74), no gene assigned.
- H2O + pyridoxine 5'-phosphate => phosphate + pyridoxine in the cytosol. pyridoxine-5'-phosphate phosphohydrolase (EC 3.1.3.74), no gene assigned.
- NADP+ + pyridoxine <=> H+ + NADPH + pyridoxal in the cytosol. Pyridoxine:NADP+ 4-oxidoreductase (EC 1.1.1.65), encoded by G_PHVUL.009G049500 or G_PHVUL.006G028400.